Alternate Carbon Metabolism in Saccharomyces cerevisiae S288C
Subsystem of Results_151006_Anaerobic_0.25_iMM904_NADcorrected_1127_FTHFLm_Rintala_Anaerobic_g_m_n_c (tlawrence3/Tasmanian-Devil), a genome-scale metabolic model of Saccharomyces cerevisiae S288C. It holds 20 reactions and 40 genes.
The model file names no subsystems; reactions are grouped by the subsystem or pathway that their identifiers have in BiGG, VMH, KEGG or MetaCyc, so a group may be only a fragment of its pathway.

- UDPglucose -> 1 3 beta D Glucan + UMP in the cytosol. 1 3 beta glucan synthase, encoded by ((ELO2 [YCR034W] and GSC2 [YGR032W]) and GAS2 [YLR343W]) or ((ELO2 [YCR034W] and GSC2 [YGR032W]) and GAS3 [YMR215W]) or ((ELO2 [YCR034W] and FKS3 [YMR306W]) and GAS3 [YMR215W]) or ((ELO2 [YCR034W] and FKS1 [YLR342W]) and GAS4 [YOL132W]) or ((ELO2 [YCR034W] and FKS3 [YMR306W]) and GAS4 [YOL132W]) or ((ELO2 [YCR034W] and GSC2 [YGR032W]) and GAS5 [YOL030W]) or ((ELO2 [YCR034W] and FKS1 [YLR342W]) and GAS5 [YOL030W]) or ((ELO2 [YCR034W] and FKS3 [YMR306W]) and GAS5 [YOL030W]) or ((ELO2 [YCR034W] and FKS1 [YLR342W]) and GAS2 [YLR343W]) or ((ELO2 [YCR034W] and FKS3 [YMR306W]) and GAS2 [YLR343W]) or ((ELO2 [YCR034W] and GSC2 [YGR032W]) and GAS4 [YOL132W]) or ((ELO2 [YCR034W] and FKS1 [YLR342W]) and GAS3 [YMR215W]) or ((ELO2 [YCR034W] and GSC2 [YGR032W]) and GAS1 [YMR307W]) or ((ELO2 [YCR034W] and FKS1 [YLR342W]) and GAS1 [YMR307W]) or ((ELO2 [YCR034W] and FKS3 [YMR306W]) and GAS1 [YMR307W]).
- 2 Acetaldehyde -> R Acetoin in the cytosol. Acetaldehyde condensation, encoded by PDC1 [YLR044C] or PDC6 [YGR087C] or PDC5 [YLR134W].
- Adenosine -> Adenine + D_Ribose in the cytosol. Adenosine hydrolase (EC 3.2.2.1, 3.2.2.7, 3.2.2.8), encoded by URH1 [YDR400W].
- D_Ribose -> alpha D Ribose 5 phosphate in the cytosol. Ribokinase (EC 2.7.1.15), encoded by RBK1 [YCR036W].
- alpha D Ribose 1 phosphate <-> alpha D Ribose 5 phosphate in the cytosol. Phosphopentomutase (EC 5.4.2, 5.4.2.2, 5.4.2.7), encoded by PGM1 [YKL127W] or PGM2 [YMR105C].
- Acetaldehyde -> Acetate in the cytosol. Aldehyde dehydrogenase (acetaldehyde, NADP) (EC 1.2.1.-, 1.2.1.4, 1.2.1.5), encoded by ALD6 [YPL061W].
- D_Lactate -> Pyruvate in the cytosol. D lactate dehydrogenase  cytosolicmitochondrial, encoded by (CYC1 [YJR048W] and DLD1 [YDL174C]) or (CYC7 [YEL039C] and DLD1 [YDL174C]) or (CYC1 [YJR048W] and DLD3 [YEL071W]) or (CYC7 [YEL039C] and DLD3 [YEL071W]).
- D Glucosamine 6 phosphate -> D Fructose 6 phosphate in the cytosol. Glucosamine-6-phosphate deaminase (EC 3.5.99.6), no gene assigned.
- D Mannose 6 phosphate <-> D Fructose 6 phosphate in the cytosol. Mannose-6-phosphate isomerase (EC 5.3.1.8), encoded by PMI40 [YER003C].
- UDPglucose -> 1 4 alpha D Glucosyl n + UMP in the cytosol. Glycogen  starch  synthase, encoded by (GLG1 [YKR058W] and GSY1 [YFR015C]) or (GLG2 [YJL137C] and GSY1 [YFR015C]) or (GLG1 [YKR058W] and GSY2 [YLR258W]) or (GLG2 [YJL137C] and GSY2 [YLR258W]).
- 1 4 alpha D Glucosyl n -> Glycogen in the cytosol. 1 4 alpha glucan branching enzyme, encoded by GLC3 [YEL011W].
- Glycogen -> D_Glucose in the cytosol. Glucan 1 4 alpha glucosidase, encoded by GDB1 [YPR184W].
- D_Fructose -> D Fructose 6 phosphate in the cytosol. Hexokinase (D-fructose:ATP) (EC 2.7.1.1, 2.7.1.4), encoded by HXK1 [YFR053C] or HXK2 [YGL253W].
- D Glucose 1 phosphate <-> D Glucose 6 phosphate in the cytosol. Phosphoglucomutase (EC 5.4.2.2, 5.4.2.5, 5.4.2.8), encoded by PGM1 [YKL127W] or PGM2 [YMR105C].
- D Glucose 6 phosphate + UDPglucose -> alpha alpha Trehalose 6 phosphate + UMP in the cytosol. Alpha,alpha-trehalose-phosphate synthase (UDP-forming) (EC 2.4.1.15), encoded by (TPS1 [YBR126C] and TPS2 [YDR074W] and TSL1 [YML100W]) or (TPS1 [YBR126C] and TPS2 [YDR074W] and TPS3 [YMR261C]).
- alpha alpha Trehalose 6 phosphate -> Trehalose in the cytosol. Trehalose-phosphatase (EC 3.1.3.12), encoded by (TPS1 [YBR126C] and TPS2 [YDR074W] and TSL1 [YML100W]) or (TPS1 [YBR126C] and TPS2 [YDR074W] and TPS3 [YMR261C]).
- Trehalose -> 2 D_Glucose in the cytosol. Alpha,alpha-trehalase (EC 3.2.1.28), encoded by NTH1 [YDR001C] or NTH2 [YBR001C].
- D Mannose 1 phosphate <-> D Mannose 6 phosphate in the cytosol. Phosphomannomutase (EC 5.4.2.8), encoded by SEC53 [YFL045C].
- Glycerol 3 phosphate -> Glycerol in the cytosol. Glycerol-3-phosphatase (EC 3.1.3.2, 3.1.3.21), encoded by GPP2 [YER062C] or GPP1 [YIL053W].
- Glycerol -> Glycerol 3 phosphate in the cytosol. Glycerol kinase (EC 2.7.1.30), encoded by GUT1 [YHL032C].